Escherichia_coli_str__K-12_substr__MG1655_SEED_model (Waschina/gapseqEval): Nitrogen metabolism
Organism: Escherichia coli
7 reactions and 6 genes.
The model file names no subsystems; reactions are grouped by the subsystem or pathway that their identifiers have in BiGG, VMH, KEGG or MetaCyc, so a group may be only a fragment of its pathway.

1. ammonia NAD plus oxidoreductase (rxn00109_c0), EC 1.7.1.10, 1.7.99.1
   H2O + NAD + NH3 <-> NADH + 2 H+ + Hydroxylamine  (cytosol_0)
   Genes: fig|511145.696.peg.3021

2. ammonia:ferricytochrome-c oxidoreductase (rxn03978_c0), EC 1.7.2.2
   2 H2O + NH3 + 6 Cytochrome c3+ <-> 8 H+ + Nitrite + 6 Cytochrome c2+  (cytosol_0)
   Genes: fig|511145.696.peg.4291

3. ammonium-hydroxide:NADP+ oxidoreductase (rxn00568_c0), EC 1.6.6.-, 1.7.1.15, 1.7.1.4
   3 NADH + 5 H+ + Nitrite -> 2 H2O + 3 NAD + NH3  (cytosol_0)
   Genes: fig|511145.696.peg.373 and unknown gene and fig|511145.696.peg.372

4. nitrite NADP plus oxidoreductase (rxn00572_c0), EC 1.7.1.2, 1.7.1.3
   H2O + NADP + Nitrite <-> NADPH + H+ + Nitrate  (cytosol_0)
   Genes: fig|511145.696.peg.3816

5. Nitrite reductase NADPH (rxn00569_c0), EC 1.7.1.4
   3 NADPH + 5 H+ + Nitrite -> 2 H2O + 3 NADP + NH3  (cytosol_0)
   Genes: fig|511145.696.peg.373 or fig|511145.696.peg.372

6. Cyanate C-N-lyase (rxn02529_c0), EC 4.2.1.104
   H+ + H2CO3 + Cyanate <-> CO2 + Carbamate  (cytosol_0)
   Genes: fig|511145.696.peg.3570

7. carbamate hydro-lyase (rxn05064_c0), EC 3.5.1.110, 4.2.1.104
   2 H+ + Carbamate <-> CO2 + NH3  (cytosol_0)
   Genes: fig|511145.696.peg.3570

Genes: fig|511145.696.peg.373, fig|511145.696.peg.372, fig|511145.696.peg.3570, fig|511145.696.peg.3021, fig|511145.696.peg.3816, fig|511145.696.peg.4291